A KEGG organism pathway
Organism: Mycobacterium tuberculosis RGTB423 (Prokaryotes > Bacteria > Actinomycetota > Mycobacterium)
Genes are placed on KEGG's reference pathway by orthology. The organism may not use every step.
Only part of this genome's gene assignments is listed here.

Reaction sequence 1:
1. Pyruvate => (S)-2-Acetolactate. (S)-2-Acetolactate + CO2 <=> 2 Pyruvate (R00226, EC 2.2.1.6). Catalysed by acetolactate synthase I/II/III large subunit: MRGA423_22125; acetolactate synthase I/III small subunit: ilvH (MRGA423_18670).
2. (S)-2-Acetolactate <=> 3-Hydroxy-3-methyl-2-oxobutanoic acid (R05071, EC 1.1.1.86). Catalysed by ketol-acid reductoisomerase: MRGA423_18665.
3. 3-Hydroxy-3-methyl-2-oxobutanoic acid <=> (R)-2,3-Dihydroxy-3-methylbutanoate. (R)-2,3-Dihydroxy-3-methylbutanoate + NADP+ <=> 3-Hydroxy-3-methyl-2-oxobutanoic acid + NADPH + H+ (R04440, EC 1.1.1.86). Catalysed by ketol-acid reductoisomerase: MRGA423_18665.
  Alternative to steps 2-3: (S)-2-Acetolactate => (R)-2,3-Dihydroxy-3-methylbutanoate. (R)-2,3-Dihydroxy-3-methylbutanoate + NADP+ <=> (S)-2-Acetolactate + NADPH + H+ (R04439, EC 1.1.1.86). Catalysed by ketol-acid reductoisomerase: MRGA423_18665.
4. (R)-2,3-Dihydroxy-3-methylbutanoate => 3-Methyl-2-oxobutanoic acid. (R)-2,3-Dihydroxy-3-methylbutanoate <=> 3-Methyl-2-oxobutanoic acid + H2O (R04441, EC 4.2.1.9). Catalysed by dihydroxy-acid dehydratase: MRGA423_01215.
5. 3-Methyl-2-oxobutanoic acid => L-Valine. L-Valine + 2-Oxoglutarate <=> 3-Methyl-2-oxobutanoic acid + L-Glutamate (R01214, EC 2.6.1.42). Catalysed by branched-chain amino acid aminotransferase: MRGA423_13745.
6. New starting compound: 2-Oxobutanoate => (S)-2-Aceto-2-hydroxybutanoate. Pyruvate + 2-Oxobutanoate <=> (S)-2-Aceto-2-hydroxybutanoate + CO2 (R08648, EC 2.2.1.6). Catalysed by acetolactate synthase I/II/III large subunit: MRGA423_22125; acetolactate synthase I/III small subunit: ilvH.
7. (S)-2-Aceto-2-hydroxybutanoate <=> (R)-3-Hydroxy-3-methyl-2-oxopentanoate (R05069, EC 1.1.1.86). Catalysed by ketol-acid reductoisomerase: MRGA423_18665.
8. (R)-3-Hydroxy-3-methyl-2-oxopentanoate <=> (R)-2,3-Dihydroxy-3-methylpentanoate. (R)-2,3-Dihydroxy-3-methylpentanoate + NADP+ <=> (R)-3-Hydroxy-3-methyl-2-oxopentanoate + NADPH + H+ (R05068, EC 1.1.1.86). Catalysed by ketol-acid reductoisomerase: MRGA423_18665.
9. (R)-2,3-Dihydroxy-3-methylpentanoate => (S)-3-Methyl-2-oxopentanoic acid. (R)-2,3-Dihydroxy-3-methylpentanoate <=> (S)-3-Methyl-2-oxopentanoic acid + H2O (R05070, EC 4.2.1.9). Catalysed by dihydroxy-acid dehydratase: MRGA423_01215.
10. (S)-3-Methyl-2-oxopentanoic acid => L-Isoleucine. L-Isoleucine + 2-Oxoglutarate <=> (S)-3-Methyl-2-oxopentanoic acid + L-Glutamate (R02199, EC 2.6.1.42). Catalysed by branched-chain amino acid aminotransferase: MRGA423_13745.

Reaction sequence 2:
1. 3-Methyl-2-oxobutanoic acid + Acetyl-CoA => alpha-Isopropylmalate. alpha-Isopropylmalate + CoA <=> Acetyl-CoA + 3-Methyl-2-oxobutanoic acid + H2O (R01213, EC 2.3.3.13). Catalysed by 2-isopropylmalate synthase: MRGA423_23390.
2. alpha-Isopropylmalate <=> (2R,3S)-3-Isopropylmalate. alpha-Isopropylmalate <=> 2-Isopropylmaleate + H2O (R03968, EC 4.2.1.33). Catalysed by 3-isopropylmalate/(R)-2-methylmalate dehydratase large subunit: MRGA423_18570; 3-isopropylmalate/(R)-2-methylmalate dehydratase small subunit: leuD (MRGA423_18565). Then: (2R,3S)-3-Isopropylmalate <=> 2-Isopropylmaleate + H2O (R04001, EC 4.2.1.33). Catalysed by 3-isopropylmalate/(R)-2-methylmalate dehydratase large subunit: MRGA423_18570; 3-isopropylmalate/(R)-2-methylmalate dehydratase small subunit: leuD.
3. (2R,3S)-3-Isopropylmalate => 4-Methyl-2-oxopentanoate. (2R,3S)-3-Isopropylmalate + NAD+ <=> (2S)-2-Isopropyl-3-oxosuccinate + NADH + H+ (R04426, EC 1.1.1.85). Catalysed by 3-isopropylmalate dehydrogenase: MRGA423_18610. Then: 4-Methyl-2-oxopentanoate + CO2 <=> (2S)-2-Isopropyl-3-oxosuccinate (R01652). Non-enzymatic.

Reaction sequence 3 (genes listed for only part of it):
1. Pyruvate => (R)-2-Methylmalate. Reaction R07399.
2. (R)-2-Methylmalate => 2-Methylmaleate. (R)-2-Methylmalate <=> 2-Methylmaleate + H2O (R03896, EC 4.2.1.35). Catalysed by 3-isopropylmalate/(R)-2-methylmalate dehydratase large subunit: MRGA423_18570; 3-isopropylmalate/(R)-2-methylmalate dehydratase small subunit: leuD.
3. 2-Methylmaleate => D-erythro-3-Methylmalate. 2-Methylmaleate + H2O <=> D-erythro-3-Methylmalate (R03898, EC 4.2.1.35). Catalysed by 3-isopropylmalate/(R)-2-methylmalate dehydratase large subunit: MRGA423_18570; 3-isopropylmalate/(R)-2-methylmalate dehydratase small subunit: leuD.
4. D-erythro-3-Methylmalate => 2-Oxobutanoate. 2-Oxobutanoate + CO2 + NADH + H+ <=> D-erythro-3-Methylmalate + NAD+ (R00994, EC 1.1.1.85). Catalysed by 3-isopropylmalate dehydrogenase: MRGA423_18610.

Further reactions:
  L-Threonine => 2-Oxobutanoate. L-Threonine <=> 2-Oxobutanoate + Ammonia (R00996, EC 4.3.1.19). Catalysed by threonine dehydratase: MRGA423_09750.
  3-Methyl-2-oxobutanoic acid <=> L-Valine. L-Valine + Pyruvate <=> 3-Methyl-2-oxobutanoic acid + L-Alanine (R01215, EC 2.6.1.66). Catalysed by alanine-synthesizing transaminase: MRGA423_02120.
  L-Leucine <=> 4-Methyl-2-oxopentanoate. L-Leucine + 2-Oxoglutarate <=> 4-Methyl-2-oxopentanoate + L-Glutamate (R01090, EC 2.6.1.42). Catalysed by branched-chain amino acid aminotransferase: MRGA423_13745.

The pathway described above: Valine, leucine and isoleucine biosynthesis - Mycobacterium tuberculosis RGTB423
KEGG pathway mti00290
Class: Metabolism > Amino acid metabolism

Modules complete in this genome:
  Valine/isoleucine biosynthesis, pyruvate => valine / 2-oxobutanoate => isoleucine (M00019)
  Isoleucine biosynthesis, threonine => 2-oxobutanoate => isoleucine (M00570)
  Leucine biosynthesis, 2-oxoisovalerate => 2-oxoisocaproate (M00432)
